355277.4.JB197 (O2U/Lepto-Gluc-Metab): Fatty Acid Degradation
Organism: an organism or community that the file does not name
9 reactions and 31 genes.
The model file names no subsystems; reactions are grouped by the subsystem or pathway that their identifiers have in BiGG, VMH, KEGG or MetaCyc, so a group may be only a fragment of its pathway.
Identifiers like lib:E4T55_02095 are KEGG genes, often of other species, which seem to stand in for this genome's matching genes.

reaction | equation | compartment | EC | gene rule | PMID
rxn31412_c: Butanoyl-CoA:oxygen 2-oxidoreductase | Butyryl-CoA + FAD <=> Crotonyl-CoA + FADH2 | cytosol | 1.3.3.6, 1.3.8.1, 1.3.99.- | lib:E4T55_02095 or lbj:LBJ_1648 or lbj:LBJ_2467 or lbj:LBJ_1583 or lbj:LBJ_2860 or fnu:FN1424 or lbi:LEPBI_I1259 or porl:BG023_112656 or laj:A0128_11770 or lbj:LBJ_0568 | -
rxn34630_c: Probable Enoyl-Coa Hydratase/Isomerase | H2O + Crotonyl-CoA <=> (S)-3-Hydroxybutyryl-CoA | cytosol | 4.2.1.-, 4.2.1.17, 4.2.1.55 | lie:LIF_A2931 or lbj:LBJ_1388 or lbj:LBJ_0888 or lbj:LBJ_0289 or lbj:LBJ_2508 or lwl:FHG68_12360 | -
rxn27455_c: Long-Chain-3-Hydroxyacyl-Coa Dehydrogenase | NAD + (S)-3-Hydroxybutyryl-CoA <=> NADH + H+ + Acetoacetyl-CoA | cytosol | 1.1.1.211, 1.1.1.35 | vcp:H9L18_12175 or cbw:RR42_s3042 | -
rxn31210_c: Acetyl-Coa C-Acyltransferase, Putative / 3-Ketoacyl-Coa Thiolase, Putative | 2 Acetyl-CoA <=> CoA + Acetoacetyl-CoA | cytosol | 2.3.1.9 | lbj:LBJ_2862 or lbl:LBL_2507 or lbj:LBJ_2901 or lbj:LBJ_0552 | -
rxn31441_c: Lauroyl-CoA:(acceptor) 2,3-oxidoreductase | (2E)-Dodecenoyl-CoA + FADH2 => Lauroyl-CoA + FAD | cytosol | 1.3.3.6, 1.3.99.-, 1.3.99.13 | lib:E4T55_02095 or lbj:LBJ_1648 or lbj:LBJ_2467 or lbj:LBJ_1583 or lbj:LBJ_2860 or lbi:LEPBI_I1259 or porl:BG023_112656 or laj:A0128_11770 or lbj:LBJ_0568 | -
rxn31439_c: Octanoyl-CoA:oxygen 2-oxidoreductase | (2E)-Octenoyl-CoA + FADH2 => Octanoyl-CoA + FAD | cytosol | 1.3.3.6, 1.3.99.-, 1.3.99.13 | lib:E4T55_02095 or lbj:LBJ_1648 or lbj:LBJ_2467 or lbj:LBJ_1583 or lbj:LBJ_2860 or lbi:LEPBI_I1259 or porl:BG023_112656 or laj:A0128_11770 or lbj:LBJ_0568 | -
rxn31451_c: Decanoyl-CoA:(acceptor) 2,3-oxidoreductase | (2E)-Decenoyl-CoA + FADH2 => Decanoyl-CoA + FAD | cytosol | 1.3.3.6, 1.3.99.-, 1.3.99.13 | lib:E4T55_02095 or lbj:LBJ_1648 or lbj:LBJ_2467 or lbj:LBJ_1583 or lbj:LBJ_2860 or lbi:LEPBI_I1259 or porl:BG023_112656 or laj:A0128_11770 or lbj:LBJ_0568 | -
rxn05871_c: primary_alcohol:NAD+ oxidoreductase | 1-Alcohol + NAD <=> RCHO + NADH + H+ | cytosol | 1.1.1.1, 1.1.1.71 | lil:LA_0325 or caby:Cabys_569 or lbj:LBJ_2359 or ape:APE_1245.1 or amo:Anamo_1314 or npu:Npun_F2137 or bxe:Bxe_C1266 | -
rxn15053_c: Aldehyde:NAD+ oxidoreductase | H2O + NAD + RCHO <=> Fatty acid + NADH + 2 H+ | cytosol | 1.2.1.3, 1.2.1.5 | lbj:LBJ_0465 or sld:T261_0279 | -